Cardiolipin Biosynthesis CL(20:3(11Z,14Z,17Z)/18:0/16:0/18:1(9Z)) (SMP0694237)

Organism: Rattus norvegicus
Category: Metabolite Pathway / Metabolic
Propagated by homology from SMP0238364

Summary:
Cardiolipin (CL) is an important component of the inner mitochondrial membrane where it constitutes about 20% of the total lipid composition. It is essential for the optimal function of numerous enzymes that are involved in mitochondrial energy metabolism (Wikipedia). Cardiolipin biosynthesis occurs mainly in the mitochondria, but there also exists an alternative synthesis route for CDP-diacylglycerol that takes place in the endoplasmic reticulum. This second route may supplement this pathway. All membrane-localized enzymes are coloured dark green in the image. First, dihydroxyacetone phosphate (or glycerone phosphate) from glycolysis is used by the cytosolic enzyme glycerol-3-phosphate dehydrogenase [NAD(+)] to synthesize sn-glycerol 3-phosphate. Second, the mitochondrial outer membrane enzyme glycerol-3-phosphate acyltransferase esterifies an acyl-group to the sn-1 position of sn-glycerol 3-phosphate to form 1-acyl-sn-glycerol 3-phosphate (lysophosphatidic acid or LPA). Third, the enzyme 1-acyl-sn-glycerol-3-phosphate acyltransferase converts LPA into phosphatidic acid (PA or 1,2-diacyl-sn-glycerol 3-phosphate) by esterifying an acyl-group to the sn-2 position of the glycerol backbone. PA is then transferred to the inner mitochondrial membrane to continue cardiolipin synthesis. Fourth, magnesium-dependent phosphatidate cytidylyltransferase catalyzes the conversion of PA into CDP-diacylglycerol. Fifth, CDP-diacylglycerol--glycerol-3-phosphate 3-phosphatidyltransferase synthesizes phosphatidylglycerophosphate (PGP). Sixth, phosphatidylglycerophosphatase and protein-tyrosine phosphatase dephosphorylates PGP to form phosphatidylglycerol (PG). Last, cardiolipin synthase catalyzes the synthesis of cardiolipin by transferring a phosphatidyl group from a second CDP-diacylglycerol to PG. It requires a divalent metal cation cofactor.

References:
PMID 15057822, PMID 22673903, PMID 15489334, PMID 15632090